Aromatic Compound degradation in Campylobacter concisus ATCC 33237
Subsystem of EMBL GEMs Campylobacter concisus ATCC 33237, a genome-scale metabolic model of Campylobacter concisus ATCC 33237. It holds 3 reactions.
The model file names no subsystems; reactions are grouped by the subsystem or pathway that their identifiers have in BiGG, VMH, KEGG or MetaCyc, so a group may be only a fragment of its pathway.

1. 4-hydroxybenzoate--coenzyme A ligase, EC 6.2.1.27
   4-Hydroxybenzoate + ATP + CoA -> AMP + Diphosphate + 4 hydroxybenoyl CoA  (cytosol)

2. 4-hydroxybenzoylCoA reducatse
   6 H+ + 4 hydroxybenoyl CoA + Ferredoxin (reduced form 4:2) -> H2O + Benzoyl-CoA + Ferredoxin (oxidized form 4:2)  (cytosol)

3. Succinyl:benzoate CoA transferase
   4 H+ + Succinyl-CoA + Benzoate <-> Succinate + Benzoyl-CoA  (cytosol)